Pathway: Two-component system - Psychrobacillus sp. L3
KEGG pathway psyl02020
Organism: Psychrobacillus sp. L3 (Prokaryotes > Bacteria > Bacilli > Psychrobacillus)
Projected from a reference pathway through KEGG orthologs, so not all of it need apply to this organism.
Only part of this genome's gene assignments is listed here.
Class: Environmental Information Processing > Signal transduction

Two-component signal transduction systems enable bacteria to sense, respond, and adapt to changes in their environment or in their intracellular state. Each two-component system consists of a sensor protein-histidine kinase (HK) and a response regulator (RR). In the prototypical two-component pathway, the sensor HK phosphorylates its own conserved His residue in response to a signal(s) in the environment. Subsequently, the phosphoryl group of HK is transferred onto a specific Asp residue on the RR. The activated RR can then effect changes in cellular physiology, often by regulating gene expression. Two-component pathways thus often enable cells to sense and respond to stimuli by inducing changes in transcription.

Genes:
- glnA (ACEPXD_06970): type I glutamate--ammonia ligase [K01915; EC 6.3.1.2]
- rpoN (ACEPXD_12255): RNA polymerase sigma-54 factor [K03092]
